One subsystem of AGORA2 Staphylococcus aureus M0529, a genome-scale metabolic model of Staphylococcus aureus M0529, version 2.01: 7 reactions and 8 genes.

1. 1-pyrroline-5-carboxylate dehydrogenase, EC 1.5.1.12
   1-Pyrroline-5-carboxylate + 2 H2O + NAD+ => L-glutamate + H+ + NADH  (cytosol)
   Genes: U5E_RS06895

2. Glutamine Synthetase, EC 6.3.1.2
   ATP + L-glutamate + Ammonium => ADP + L-glutamine + H+ + phosphate  (cytosol)
   Genes: 1158462.3.1973_18.peg

3. L-Glutamate:NADP+ oxidoreductase (transaminating), EC 1.4.1.13
   2 L-glutamate + NADP+ <=> 2-Oxoglutarate + L-glutamine + H+ + NADPH  (cytosol)
   Genes: U5E_RS09790 and U5E_RS09785

4. D-alanine transaminase, EC 2.6.1.21
   2-Oxoglutarate + D-alanine <=> D-Glutamate + Pyruvate  (cytosol)
   Genes: U5E_RS16450

5. glutamate racemase, EC 5.1.1.3
   D-Glutamate <=> L-glutamate  (cytosol)
   Genes: 1158462.3.1810.peg

6. glutamate synthase (NADH2), EC 1.4.1.13
   2-Oxoglutarate + L-glutamine + H+ + NADH => 2 L-glutamate + NAD+  (cytosol)
   Genes: 1158462.3.1147_1.peg or 1158462.3.1148_2.peg

7. 1-pyrroline-5-carboxylate dehydrogenase, EC 1.5.1.12
   L-Glutamate 5-semialdehyde + H2O + NAD+ => L-glutamate + 2 H+ + NADH  (cytosol)
   Genes: U5E_RS06895

Genes: U5E_RS16450, 1158462.3.1973_18.peg, U5E_RS09790, U5E_RS09785, 1158462.3.1810.peg, 1158462.3.1147_1.peg, 1158462.3.1148_2.peg, U5E_RS06895

Subsystem: Glutamate metabolism